Folate metabolism in Escherichia coli 2756500
Subsystem of AGORA2 Escherichia coli 2756500, a genome-scale metabolic model of Escherichia coli 2756500, version 2.01. It holds 29 reactions and 41 genes.

reaction | equation | compartment | EC | gene rule | PMID
ADCS: 4-amino-4-deoxychorismate synthase | chorismate + L-glutamine -> 4-amino-4-deoxychorismate + L-glutamate | cytosol | 2.6.1.85 | 1116012.3.2246_22.peg or 1116012.3.4053_21.peg | -
ADCL: 4-aminobenzoate synthase | 4-amino-4-deoxychorismate -> 4-Aminobenzoate + proton + Pyruvate | cytosol | 4.1.3.38 | 1116012.3.1384.peg | -
DHPS: dihydropteroate synthase | 2-Amino-4-hydroxy-6-hydroxymethyl-7,8-dihydropteridine + 4-Aminobenzoate -> Dihydropteroate + Water | cytosol | 2.5.1.15 | (WP_000764731.1 or EC2756500_RS19855) or WP_001729830.1 | -
DHFS: dihydrofolate synthase | ATP + Dihydropteroate + L-glutamate -> ADP + 7,8-Dihydrofolate + proton + hydrogenphosphate | cytosol | 6.3.2.12 | 1116012.3.2697_11_19.peg | -
DHFOR2: dihydrofolate reductase | 7,8-Dihydrofolate + Nicotinamide adenine dinucleotide phosphate <-> Folate + Nicotinamide adenine dinucleotide phosphate - reduced | cytosol | 1.5.1.3 | EC2756500_RS09855 or (EC2756500_RS27100 or EC2756500_RS01655 or EC2756500_RS00645 or WP_000624375.1) | -
DHFR: Dihydrofolate Reductase | 7,8-Dihydrofolate + proton + Nicotinamide adenine dinucleotide phosphate - reduced <-> Nicotinamide adenine dinucleotide phosphate + 5,6,7,8-Tetrahydrofolate | cytosol | 1.5.1.3 | 1116012.3.118_12.peg or 1116012.3.305_12.peg or 1116012.3.306_12.peg | -
5MTHFGLUNFT: 5-Formyltetrahydrofolate:L-glutamate N-formiminotransferase | 5-formyltetrahydrofolate(2-) + L-glutamate <-> proton + N-Formyl-L-glutamate + 5,6,7,8-Tetrahydrofolate | cytosol | - | EC2756500_RS26735 or WP_000004432.1 or EC2756500_RS20450 | -
FPGS_tm: TetrahydrofolateL-glutamate gamma-ligase (ADP-forming) | ATP + L-glutamate + 5,6,7,8-Tetrahydrofolate -> ADP + proton + hydrogenphosphate + Tetrahydrofolyl-[Glu](2) | cytosol | 6.3.2.17 | 1116012.3.2697_11_19.peg | -
GLUFORT: Glutamate formiminotransferase (EC 2.1.2.5) @ Glutamate formyltransferase | 5-Formiminotetrahydrofolate + L-glutamate <-> N-Formimidoyl-L-glutamate + proton + 5,6,7,8-Tetrahydrofolate | cytosol | 2.1.2.5 | WP_000004432.1 or EC2756500_RS20450 or EC2756500_RS26735 | -
GLYCL: Glycine Cleavage System | Glycine + Nicotinamide adenine dinucleotide + 5,6,7,8-Tetrahydrofolate -> Carbon dioxide + 5,10-Methylenetetrahydrofolate + Nicotinamide adenine dinucleotide - reduced + Ammonium | cytosol | 2.1.2.10 | EC2756500_RS15205 or WP_000173474.1 or WP_001028614.1 | -
METFR: methylenetetrahydrofolate reductase NADPH2 | 5-Methyltetrahydrofolate + Nicotinamide adenine dinucleotide phosphate <-> 2 proton + 5,10-Methylenetetrahydrofolate + Nicotinamide adenine dinucleotide phosphate - reduced | cytosol | 1.5.1.20 | EC2756500_RS23940 or WP_000007523.1 | -
MTHFD: Methylenetetrahydrofolate Dehydrogenase (NADP) | 5,10-Methylenetetrahydrofolate + Nicotinamide adenine dinucleotide phosphate <-> 5,10-Methenyltetrahydrofolate + Nicotinamide adenine dinucleotide phosphate - reduced | cytosol | 1.5.1.5 | EC2756500_RS04120 and EC2756500_RS04120 | -
FOMETR: aminomethyltransferase | 5-formyltetrahydrofolate(2-) + proton <-> Water + 5,10-Methenyltetrahydrofolate | cytosol | - | WP_001028614.1 or WP_000173474.1 or EC2756500_RS15205 | -
MTHFC: Methenyltetrahydrofolate Cyclohydrolase | Water + 5,10-Methenyltetrahydrofolate <-> 10-Formyltetrahydrofolate + proton | cytosol | 3.5.4.9 | EC2756500_RS04120 and EC2756500_RS04120 | -
FPGS7: Folylpolyglutamate Synthetase (10Fthf) | 10-Formyltetrahydrofolate + ATP + 4 L-glutamate -> 10-formyltetrahydrofolate-[Glu](5) + ADP + 3 Water + proton + hydrogenphosphate | cytosol | 6.3.2.17 | EC2756500_RS13775 and EC2756500_RS13775 | -
FTHFD: formyltetrahydrofolate deformylase | 10-Formyltetrahydrofolate + Water -> Formate + proton + 5,6,7,8-Tetrahydrofolate | cytosol | 3.5.1.10 | WP_000555849.1 or EC2756500_RS07920 | -
THFHL: rxn03005 | N2-Formyl-N1-(5-phospho-D-ribosyl)glycinamide + 2 proton + 5,6,7,8-Tetrahydrofolate <-> N1-(5-Phospho-D-ribosyl)glycinamide + Water + 5,10-Methenyltetrahydrofolate | cytosol | - | WP_001028614.1 or WP_000173474.1 or EC2756500_RS15205 | -
FOLD3: dihydropteroate synthase | 2-Amino-4-hydroxy-6-hydroxymethyl-7,8-dihydropteridine diphosphate + 4-Aminobenzoate -> Dihydropteroate + Diphosphate | cytosol | 2.5.1.15 | 1116012.3.1882.peg or 1116012.3.3887.peg | -
AKP1: alkaline phosphatase (Dihydroneopterin) | 7,8-dihydroneopterin 3-triphosphate(4-) + 3 Water -> Dihydroneopterin + 2 proton + 3 hydrogenphosphate | cytosol | 3.1.3.1 | WP_001351506.1 or EC2756500_RS03330 | -
DHNPA: dihydroneopterin aldolase | Dihydroneopterin -> 2-Amino-4-hydroxy-6-hydroxymethyl-7,8-dihydropteridine + glycolaldehyde | cytosol | 4.1.2.25 | 1116012.3.3737_7.peg | -
HPPK: 2-amino-4-hydroxy-6-hydroxymethyldihydropteridine diphosphokinase | 2-Amino-4-hydroxy-6-hydroxymethyl-7,8-dihydropteridine + ATP -> 2-Amino-4-hydroxy-6-hydroxymethyl-7,8-dihydropteridine diphosphate + AMP + proton | cytosol | 2.7.6.3 | 1116012.3.406.peg | -
DAPMDH: Meso-diaminopimelate D-dehydrogenase | meso-2,6-Diaminoheptanedioate + Water + Nicotinamide adenine dinucleotide phosphate <-> proton + L-2-Amino-6-oxopimelate + Nicotinamide adenine dinucleotide phosphate - reduced + Ammonium | cytosol | 1.4.1.16 | 1116012.3.3332.peg | -
DNTPPA: Dihydroneopterin triphosphate pyrophosphatase | 7,8-dihydroneopterin 3-triphosphate(4-) + Water -> Dihydroneopterin monophosphate + proton + Diphosphate | cytosol | 3.6.1.- | - | -
DNMPPA: Dihydroneopterin monophosphate dephosphorylase | Dihydroneopterin monophosphate + Water -> Dihydroneopterin + hydrogenphosphate | cytosol | 3.6.1.- | - | -
FTHFCL: 5-Formethyltetrahydrofolate Cyclo-Ligase | 5-formyltetrahydrofolate(2-) + ATP -> ADP + 5,10-Methenyltetrahydrofolate + hydrogenphosphate | cytosol | 6.3.3.2 | EC2756500_RS17455 or WP_000192748.1 or EC2756500_RS00460 or WP_032245708.1 | -
r0120: GTP 7, 8-8, 9-Dihydrolase | GTP + Water -> Formamidopyrimidine nucleoside triphosphate | cytosol | 3.5.4.16 | EC2756500_RS12990 or (EC2756500_RS22475 or WP_004005024.1) | -
r0775: Formamidopyrimidine Nucleoside Triphosphate 7, 8-8, 9-Dihydrolase | Formamidopyrimidine nucleoside triphosphate + Water -> 2,5-Diaminopyrimidine nucleoside triphosphate + Formate + proton | cytosol | 3.5.4.16 | EC2756500_RS12990 or (EC2756500_RS22475 or WP_004005024.1) | -
r0777: GTP 7, 8-8, 9-Dihydrolase | 2,5-Diaminopyrimidine nucleoside triphosphate -> 2,5-Diamino-6-(5-triphosphoryl-3,4-trihydroxy-2-oxopentyl)- amino-4-oxopyrimidine | cytosol | 3.5.4.16 | EC2756500_RS12990 or (WP_004005024.1 or EC2756500_RS22475) | -
r0708: 2-Amino-4-Hydroxy-6- (Erythro-1, 2, 3-Trihydroxypropyl) Dihydropteridine Triphosphate 7, 8-8, 9-Dihydrolase | 7,8-dihydroneopterin 3-triphosphate(4-) + Water -> 2,5-Diamino-6-(5-triphosphoryl-3,4-trihydroxy-2-oxopentyl)- amino-4-oxopyrimidine | cytosol | 3.5.4.16 | EC2756500_RS12990 or (WP_004005024.1 or EC2756500_RS22475) | -

Genes: EC2756500_RS26735, WP_000004432.1, EC2756500_RS20450, 1116012.3.1384.peg, 1116012.3.2246_22.peg, 1116012.3.4053_21.peg, WP_001351506.1, EC2756500_RS03330, 1116012.3.3332.peg, EC2756500_RS09855, EC2756500_RS27100, EC2756500_RS01655, EC2756500_RS00645, WP_000624375.1, 1116012.3.118_12.peg, 1116012.3.305_12.peg, 1116012.3.306_12.peg, 1116012.3.2697_11_19.peg, 1116012.3.3737_7.peg, WP_000764731.1, EC2756500_RS19855, WP_001729830.1, 1116012.3.1882.peg, 1116012.3.3887.peg, WP_001028614.1, WP_000173474.1, EC2756500_RS15205, EC2756500_RS13775, EC2756500_RS17455, WP_000192748.1, EC2756500_RS00460, WP_032245708.1, WP_000555849.1, EC2756500_RS07920, 1116012.3.406.peg, EC2756500_RS23940, WP_000007523.1, EC2756500_RS04120, EC2756500_RS12990, EC2756500_RS22475, WP_004005024.1